One subsystem of 2026093.4 (emmamglass/bacterialvaginosis_interactions), a genome-scale metabolic model of Bifidobacteriaceae bacterium NR016: 15 reactions and 19 genes.
The model file names no subsystems; reactions are grouped by the subsystem or pathway that their identifiers have in BiGG, VMH, KEGG or MetaCyc, so a group may be only a fragment of its pathway.
Gene identifiers with a prefix, such as gva:HMPREF0424_0114, appear to be sequence matches in KEGG and can belong to other species.

1. 1,6-Diphosphofructose aldolase, EC 4.1.2.13
   1,6-di-O-phosphonato-beta-D-fructofuranose <=> Glycerone-phosphate + Glyceraldehyde3-phosphate  (cytosol)
   Genes: gva:HMPREF0424_0114

2. Triosephosphate Isomerase, EC 5.3.1.1
   Glyceraldehyde3-phosphate <=> Glycerone-phosphate  (cytosol)
   Genes: tgy:X802_05030 or gva:HMPREF0424_0907

3. 3-phosphoglyceraldehyde dehydrogenase, EC 1.2.1.12, 1.2.1.59
   NAD + Phosphate + Glyceraldehyde3-phosphate <=> NADH + H+ + 1,3-Bisphospho-D-glycerate  (cytosol)
   Genes: gva:HMPREF0424_0471

4. 3-PGK, EC 2.7.2.3
   ATP + 3-Phosphoglycerate <=> 1,3-Bisphospho-D-glycerate + ADP  (cytosol)
   Genes: gva:HMPREF0424_0908 or dsd:GD606_04755

5. 2-Phospho-D-glycerate 2,3-phosphomutase, EC 5.4.2.1, 5.4.2.11, 5.4.2.12
   3-Phosphoglycerate <=> 2-Phospho-D-glycerate  (cytosol)
   Genes: gvg:HMPREF0421_20538 or mib:UY43_C0001G0586 or bcho:BcFMB_06125

6. 14-3-2-protein, EC 4.2.1.11
   2-Phospho-D-glycerate <=> H2O + Phosphoenolpyruvate  (cytosol)
   Genes: gva:HMPREF0424_0662

7. ATP:pyruvate 2-O-phosphotransferase, EC 2.7.1.40
   ADP + Phosphoenolpyruvate + H+ <=> ATP + Pyruvate  (cytosol)
   Genes: gva:HMPREF0424_0607

8. pyruvate dehydrogenase E1 component alpha subunit, EC 1.2.4.1, 2.2.1.6, 4.1.1.1
   Pyruvate + TPP + H+ => CO2 + 2-Hydroxyethyl-ThPP  (cytosol)
   Genes: gva:HMPREF0424_1043

9. (S)-Lactate:NAD+ oxidoreductase, EC 1.1.1.27
   L-Lactate + NAD <=> NADH + Pyruvate + H+  (cytosol)
   Genes: gva:HMPREF0424_0663

10. Phosphoglucomutase, EC 5.4.2.2, 5.4.2.5
   Glucose-1-phosphate <=> D-glucose-6-phosphate  (cytosol)
   Genes: sll:SLITO_v1c08020 or gvg:HMPREF0421_20388

11. Glucose-6-Phosphate Isomerase, EC 5.1.3.15, 5.3.1.9
   D-glucose-6-phosphate <=> beta-D-Glucose 6-phosphate  (cytosol)
   Genes: sniv:SFSGTM_15350 or gva:HMPREF0424_0343

12. Glucose-6-Phosphate Isomerase, EC 5.3.1.9
   beta-D-Glucose 6-phosphate <=> D-fructose-6-phosphate  (cytosol)
   Genes: sniv:SFSGTM_15350 or gva:HMPREF0424_0343

13. ALCOHOL-DEHYDROG-RXN, EC 1.1.1.1, 1.1.1.71
   Ethanol + NAD <=> NADH + H+ + Acetaldehyde  (cytosol)
   Genes: gva:HMPREF0424_0254

14. RXN-6182, EC 5.3.1.9
   6-O-phosphonato-alpha-D-glucopyranose <=> 6-O-phosphonato-beta-D-fructofuranose  (cytosol)
   Genes: sniv:SFSGTM_15350 or gva:HMPREF0424_0343

15. Alpha-D-Glucose-1-Phosphate Phosphohydrolase, EC 3.1.3.10
   H2O + Glucose-1-phosphate => Phosphate + ALPHA-D-GLUCOSE  (cytosol)
   Genes: gvh:HMPREF9231_1023

Genes: gva:HMPREF0424_0114, gvg:HMPREF0421_20538, mib:UY43_C0001G0586, bcho:BcFMB_06125, tgy:X802_05030, gva:HMPREF0424_0907, gva:HMPREF0424_0908, dsd:GD606_04755, sll:SLITO_v1c08020, gvg:HMPREF0421_20388, gva:HMPREF0424_0607, gva:HMPREF0424_1043, gva:HMPREF0424_0471, gva:HMPREF0424_0254, sniv:SFSGTM_15350, gva:HMPREF0424_0343, gva:HMPREF0424_0663, gva:HMPREF0424_0662, gvh:HMPREF9231_1023

Subsystem: Glycolysis / Gluconeogenesis